Reactions with no subsystem in Staphylococcus pseudintermedius (strain HKU10-03) (part 4 of 5)
Subsystem of Path2Models BMID000000140548, a genome-scale metabolic model of Staphylococcus pseudintermedius (strain HKU10-03). It holds 681 reactions and 429 genes.

416. MNXR64198_i
   thioredoxin ⇌ thioredoxin disulfide + 2 e(-)  (intracellular)

417. 2'-Deoxyribonucleoside diphosphate:oxidized-thioredoxin 2'-oxidoreductase (MNXR7457_i), EC 1.17.4.1
   thioredoxin + ribonucleoside diphosphate ⇌ thioredoxin disulfide + H2O + 2'-deoxyribonucleoside diphosphate  (intracellular)
   Genes: MetaCyc_GH0P_467_MONOMER or MetaCyc_GH0P_468_MONOMER

418. MNXR61856_i, EC 3.4.19.1
   2 H(+) + an N-acylated amino acid + a peptide ⇌ an N-acylated peptide + H2O  (intracellular)
   Genes: MetaCyc_GH0P_1577_MONOMER

419. MNXR61752_i, EC 3.4.14.1
   dipeptide ⇌ a peptide  (intracellular)
   Genes: MetaCyc_GH0P_1577_MONOMER

420. MNXR61807_i, EC 3.4.24.-, 3.4.24.55, 3.4.24.76, 3.4.24.77
   H2O + protein polypeptide chain ⇌ a peptide  (intracellular)
   Genes: MetaCyc_GH0P_1497_MONOMER

421. MNXR61783_i, EC 3.4.21.83, 3.4.24.16, 3.4.24.70
   oligopeptide ⇌ a peptide  (intracellular)
   Genes: MetaCyc_GH0P_1497_MONOMER

422. MNXR61742_i, EC 3.4.11.15, 3.4.11.20, 3.4.11.21, 3.4.11.3, 3.4.11.6, 3.4.18.1, 3.4.21.-, 3.4.21.1, 3.4.21.10, 3.4.21.100, 3.4.21.102, 3.4.21.103, 3.4.21.106, 3.4.21.107, 3.4.21.108, 3.4.21.109, 3.4.21.112, 3.4.21.117, 3.4.21.118, 3.4.21.12, 3.4.21.19, 3.4.21.2, 3.4.21.20, 3.4.21.25, 3.4.21.26, 3.4.21.3, 3.4.21.34, 3.4.21.35, 3.4.21.36, 3.4.21.37, 3.4.21.39, 3.4.21.4, 3.4.21.48, 3.4.21.49, 3.4.21.50, 3.4.21.53, 3.4.21.57, 3.4.21.59, 3.4.21.61, 3.4.21.62, 3.4.21.63, 3.4.21.64, 3.4.21.65, 3.4.21.66, 3.4.21.67, 3.4.21.70, 3.4.21.71, 3.4.21.76, 3.4.21.78, 3.4.21.79, 3.4.21.80, 3.4.21.81, 3.4.21.82, 3.4.21.90, 3.4.21.91, 3.4.21.92, 3.4.21.93, 3.4.21.94, 3.4.21.96, 3.4.21.97, 3.4.21.99, 3.4.22.1, 3.4.22.10, 3.4.22.15, 3.4.22.16, 3.4.22.2, 3.4.22.25, 3.4.22.27, 3.4.22.3, 3.4.22.30, 3.4.22.31, 3.4.22.32, 3.4.22.33, 3.4.22.34, 3.4.22.35, 3.4.22.37, 3.4.22.38, 3.4.22.39, 3.4.22.41, 3.4.22.42, 3.4.22.43, 3.4.22.44, 3.4.22.46, 3.4.22.47, 3.4.22.48, 3.4.22.50, 3.4.22.51, 3.4.22.52, 3.4.22.6, 3.4.22.67, 3.4.22.7, 3.4.22.8, 3.4.23.1, 3.4.23.12, 3.4.23.16, 3.4.23.18, 3.4.23.19, 3.4.23.2, 3.4.23.20, 3.4.23.21, 3.4.23.22, 3.4.23.23, 3.4.23.24, 3.4.23.25, 3.4.23.26, 3.4.23.28, 3.4.23.29, 3.4.23.3, 3.4.23.30, 3.4.23.31, 3.4.23.32, 3.4.23.34, 3.4.23.40, 3.4.23.41, 3.4.23.42, 3.4.23.44, 3.4.23.47, 3.4.23.49, 3.4.23.5, 3.4.24.1, 3.4.24.11, 3.4.24.12, 3.4.24.15, 3.4.24.17, 3.4.24.18, 3.4.24.20, 3.4.24.21, 3.4.24.22, 3.4.24.23, 3.4.24.24, 3.4.24.25, 3.4.24.26, 3.4.24.27, 3.4.24.28, 3.4.24.29, 3.4.24.30, 3.4.24.31, 3.4.24.33, 3.4.24.34, 3.4.24.35, 3.4.24.36, 3.4.24.37, 3.4.24.38, 3.4.24.39, 3.4.24.40, 3.4.24.41, 3.4.24.42, 3.4.24.43, 3.4.24.44, 3.4.24.45, 3.4.24.46, 3.4.24.47, 3.4.24.48, 3.4.24.49, 3.4.24.50, 3.4.24.51, 3.4.24.52, 3.4.24.53, 3.4.24.54, 3.4.24.6, 3.4.24.60, 3.4.24.61, 3.4.24.62, 3.4.24.63, 3.4.24.65, 3.4.24.66, 3.4.24.67, 3.4.24.69, 3.4.24.72, 3.4.24.73, 3.4.24.74, 3.4.24.78, 3.4.24.81, 3.4.24.83, 3.4.24.85, 3.4.25.1, 5.3.4.1
   protein polypeptide chain ⇌ a peptide  (intracellular)
   Genes: MetaCyc_GH0P_1497_MONOMER or MetaCyc_GH0P_312_MONOMER or MetaCyc_GH0P_314_MONOMER or MetaCyc_GH0P_317_MONOMER or MetaCyc_GH0P_319_MONOMER or MetaCyc_GH0P_699_MONOMER or MetaCyc_GH0P_698_MONOMER or MetaCyc_GH0P_625_MONOMER or MetaCyc_GH0P_211_MONOMER or MetaCyc_GH0P_501_MONOMER or MetaCyc_GH0P_2223_MONOMER or MetaCyc_GH0P_2529_MONOMER

423. MNXR61741_i, EC 3.4.11.-, 3.4.11.13, 3.4.11.22, 3.4.11.23
   H2O + protein polypeptide chain ⇌ an L-amino acid + a peptide  (intracellular)
   Genes: MetaCyc_GH0P_1251_MONOMER

424. MNXR61746_i, EC 3.4.11.4
   H2O + tripeptide ⇌ an L-amino acid + dipeptide  (intracellular)
   Genes: MetaCyc_GH0P_475_MONOMER or MetaCyc_GH0P_1231_MONOMER

425. MNXR61739_i, EC 3.4.11.1, 3.4.11.14, 3.4.11.16, 3.4.11.9, 3.4.16.5, 3.4.17.1, 3.4.17.18, 3.4.17.19
   H2O + a peptide ⇌ an L-amino acid + a peptide  (intracellular)
   Genes: MetaCyc_GH0P_1251_MONOMER or MetaCyc_GH0P_647_MONOMER

426. MNXR61740_i, EC 3.4.11.10, 3.4.11.24
   an L-amino acid + a peptide ⇌ a peptide  (intracellular)
   Genes: MetaCyc_GH0P_1693_MONOMER

427. MNXR61767_i, EC 3.4.19.3, 3.4.19.6
   H2O + a 5-oxoprolyl-peptide ⇌ a peptide + 5-oxo-L-prolinate  (intracellular)
   Genes: MetaCyc_GH0P_2048_MONOMER

428. MNXR61806_i, EC 3.4.24.32, 3.5.1.28
   H2O + peptidoglycan ⇌ N-acetylmuramate + a peptide  (intracellular)
   Genes: MetaCyc_GH0P_1273_MONOMER or MetaCyc_GH0P_2274_MONOMER or MetaCyc_GH0P_621_MONOMER or MetaCyc_GH0P_770_MONOMER or MetaCyc_GH0P_879_MONOMER or MetaCyc_GH0P_1421_MONOMER or MetaCyc_GH0P_1564_MONOMER or MetaCyc_GH0P_2044_MONOMER

429. MNXR61786_i, EC 3.4.21.89
   H2O + a peptide with a leader sequence ⇌ a leader sequence + a peptide  (intracellular)
   Genes: MetaCyc_GH0P_672_MONOMER or MetaCyc_GH0P_673_MONOMER or MetaCyc_GH0P_2316_MONOMER

430. MNXR36926_i, EC 3.4.13.9
   L-proline + an L-amino acid ⇌ a dipeptide with proline at carboxy terminal + H2O  (intracellular)
   Genes: MetaCyc_GH0P_1489_MONOMER

431. MNXR49443_i
   dipeptide ⇌ a small peptide  (intracellular)
   Genes: MetaCyc_GH0P_1577_MONOMER

432. MNXR61487_i, EC 2.1.1.63
   a DNA containing 6-O-methylguanine + peptidyl-cysteine ⇌ DNA (without 6-O-methylguanine) + a protein-S-methyl-L-cysteine  (intracellular)
   Genes: MetaCyc_GH0P_1752_MONOMER

433. MNXR22349_i
   NADH(2-) + H2O ⇌ (6R)-6beta-hydroxy-1,4,5,6-tetrahydronicotinamide adenine dinucleotide  (intracellular)

434. MNXR22348_i
   NADH(2-) + H2O ⇌ (6S)-6beta-hydroxy-1,4,5,6-tetrahydronicotinamide adenine dinucleotide  (intracellular)

435. RXN-13909
   q-10-formyldihydrofolate: C20H19N7O7 + NADH(2-) + H(+) ⇌ 10-formyltetrahydrofolate(2-) + NAD(+)  (intracellular)
   Genes: MetaCyc_GH0P_2262_MONOMER

436. MNXR62026_i, EC 2.1.2.9
   (6S)-5,6,7,8-tetrahydrofolate + N-formylmethionyl-tRNA(fMet) ⇌ 10-formyltetrahydrofolate(2-) + L-methionyl-tRNA(fMet)  (intracellular)
   Genes: MetaCyc_GH0P_946_MONOMER

437. MNXR61625_i
   CoA + 2-oxoglutarate + NAD(+) ⇌ NADH(2-) + CO(2) + succinyl-CoA  (intracellular)
   Genes: MetaCyc_GH0P_829_MONOMER

438. MNXR64187_i, EC 6.2.1.5
   ADP + phosphate + succinyl-CoA ⇌ CoA + succinate(2-) + ATP  (intracellular)
   Genes: MetaCyc_GH0P_998_MONOMER or MetaCyc_GH0P_999_MONOMER

439. R02508 (MNXR15065_i), EC 2.5.1.48
   H(+) + succinate(2-) + cystathionine ⇌ L-cysteine zwitterion + O-succinyl-L-homoserinate(1-)  (intracellular)
   Genes: SPSINT_0023

440. MNXR21031_i
   (5-hydroxyindol-3-yl)acetaldehyde + L-cysteine zwitterion ⇌ 5-hydroxyindole thiazolidine carboxylate + H2O  (intracellular)

441. MNXR49832_i, EC 2.8.1.7
   L-cysteine zwitterion + a [ThiI sulfur-carrier protein]-L-cysteine ⇌ a [ThiI sulfur-carrier protein]-S-sulfanylcysteine + L-alanine zwitterion  (intracellular)
   Genes: MetaCyc_GH0P_560_MONOMER or MetaCyc_GH0P_1412_MONOMER or MetaCyc_GH0P_1500_MONOMER

442. MNXR24016_i
   a ThiI sulfur-carrier protein + AMP + a thiocarboxy-adenylated-[ThiS-Protein] ⇌ a [ThiI sulfur-carrier protein]-S-sulfanylcysteine + a carboxy-adenylated-[ThiS sulfur-carrier protein]  (intracellular)

443. MNXR24017_i, EC 2.7.7.73
   diphosphate(3-) + a carboxy-adenylated-[ThiS sulfur-carrier protein] ⇌ a ThiS sulfur-carrier protein + ATP  (intracellular)

444. MNXR24802_i, EC 2.8.1.10
   2-iminoacetate + 1-deoxy-D-xylulose 5-phosphate(2-) + a thiocarboxy-adenylated-[ThiS-Protein] ⇌ a ThiS sulfur-carrier protein + 2 H2O + (R,Z)- 2-(2-carboxy-4-methylthiazol-5(2H)-ylidene)ethyl phosphate  (intracellular)

445. MNXR62633_i, EC 2.8.1.7
   H(+) + L-cysteine zwitterion + a sulfur acceptor ⇌ L-alanine zwitterion + S-sulfanyl-[acceptor]  (intracellular)
   Genes: MetaCyc_GH0P_560_MONOMER or MetaCyc_GH0P_1412_MONOMER or MetaCyc_GH0P_1500_MONOMER

446. RXN-14048
   L-cystathionine dizwitterion ⇌ H(+) + 2-aminobut-2-enoate: C4H6NO2 + L-cysteine zwitterion  (intracellular)
   Genes: MetaCyc_GH0P_116_MONOMER

447. RXN-14049
   L-homoserine zwitterion ⇌ H(+) + 2-aminobut-2-enoate: C4H6NO2 + H2O  (intracellular)
   Genes: MetaCyc_GH0P_116_MONOMER

448. MNXR52112_i, EC 1.3.5.4
   succinate(2-) + a menaquinone ⇌ a menaquinol + fumarate(2-)  (intracellular)
   Genes: MetaCyc_GH0P_873_MONOMER

449. MNXR52452_i, EC 1.1.5.4
   a menaquinol + oxaloacetate ⇌ a menaquinone + (S)-malate  (intracellular)
   Genes: MetaCyc_GH0P_2112_MONOMER or MetaCyc_GH0P_2381_MONOMER

450. MNXR63934_i, EC 1.3.5.3
   protoporphyrinogen(2-) + 3 a menaquinone ⇌ 3 a menaquinol + Protoporphyrin  (intracellular)

451. MNXR37177_i, EC 1.1.5.4
   a quinone + (S)-malate ⇌ a quinol + oxaloacetate  (intracellular)
   Genes: MetaCyc_GH0P_2112_MONOMER or MetaCyc_GH0P_2381_MONOMER

452. NADPH:quinone oxidoreductase (MNXR60400_i), EC 1.6.5.10, 1.6.5.2
   H(+) + a quinone + NADPH ⇌ a quinol + NADP(+)  (intracellular)
   Genes: MetaCyc_GH0P_2462_MONOMER

453. 5,6,7,8-tetrahydropteridine:NADP+ oxidoreductase (MNXR7654_i), EC 1.5.1.34
   H(+) + 6,7-dihydropteridine + NADPH ⇌ 5,6,7,8-tetrahydropteridine + NADP(+)  (intracellular)
   Genes: MetaCyc_GH0P_2262_MONOMER

454. MNXR63636_i, EC 1.2.1.76
   H(+) + NADPH + succinyl-CoA ⇌ CoA + 4-oxobutanoate + NADP(+)  (intracellular)
   Genes: MetaCyc_GH0P_2281_MONOMER

455. MNXR5632_i, EC 1.1.1.-, 1.1.1.42
   H(+) + oxalatosuccinate(3-) + NADPH ⇌ D-threo-isocitrate(3-) + NADP(+)  (intracellular)
   Genes: MetaCyc_GH0P_1477_MONOMER

456. MNXR444_i, EC 4.2.1.3
   H2O + cis-aconitate(3-) ⇌ D-threo-isocitrate(3-)  (intracellular)
   Genes: MetaCyc_GH0P_1104_MONOMER

457. RXN-14047
   citrate ⇌ D-threo-isocitrate(3-)  (intracellular)
   Genes: MetaCyc_GH0P_1104_MONOMER

458. MNXR3069_i, EC 1.1.1.42
   D-threo-isocitrate(3-) + NADP(+) ⇌ CO(2) + 2-oxoglutarate + NADPH  (intracellular)
   Genes: MetaCyc_GH0P_1477_MONOMER

459. MNXR61836_i, EC 2.3.1.37
   H(+) + glycine + succinyl-CoA ⇌ CoA + CO(2) + 5-aminolevulinate  (intracellular)
   Genes: MetaCyc_GH0P_2304_MONOMER

460. MNXR11510_i, EC 6.3.4.6
   2 H(+) + urea-1-carboxylate + ADP + phosphate ⇌ urea + CO(2) + H2O + ATP  (intracellular)

461. MNXR63219_i
   H(+) + a 2(R)-hydroperoxy fatty acid ⇌ CO(2) + H2O + fatty aldehyde  (intracellular)

462. 2-oxo-acid carboxy-lyase (aldehyde-forming) (MNXR14641_i), EC 4.1.1.1
   H(+) + a 2-oxocarboxylate ⇌ CO(2) + aldehyde  (intracellular)
   Genes: MetaCyc_GH0P_2216_MONOMER

463. pyruvate carboxy-lyase (acetaldehyde-forming) (MNXR4550_i), EC 4.1.1.1, 4.1.1.7, 4.1.1.72, 4.1.1.74, 4.1.1.82
   H(+) + pyruvate ⇌ CO(2) + acetaldehyde  (intracellular)

464. MNXR1047_i, EC 1.11.1.6
   2 H2O + acetaldehyde ⇌ hydrogen peroxide + ethanol  (intracellular)
   Genes: MetaCyc_GH0P_38_MONOMER or MetaCyc_GH0P_2398_MONOMER

465. MNXR23435_i, EC 3.1.3.1
   ethanol + phosphate ⇌ ethyl phosphate(2-) + H2O  (intracellular)
   Genes: MetaCyc_GH0P_2313_MONOMER

466. fluoroacetaldehyde:L-threonine aldehydetransferase (MNXR8202_i), EC 2.2.1.8
   4-fluoro-L-threonine zwitterion + acetaldehyde ⇌ L-threonine zwitterion + fluoroacetaldehyde  (intracellular)

467. fluoroacetaldehyde:NAD+ oxidoreductase (MNXR8037_i), EC 1.2.1.69
   H2O + fluoroacetaldehyde + NAD(+) ⇌ 2 H(+) + NADH(2-) + fluoroacetate  (intracellular)

468. MNXR37190_i, EC 1.1.1.17
   H(+) + NADH(2-) + beta-D-fructofuranose 6-phosphate(2-) ⇌ NAD(+) + D-mannitol 1-phosphate  (intracellular)
   Genes: MetaCyc_GH0P_1890_MONOMER

469. MNXR37199_i, EC 1.1.1.18
   H(+) + NADH(2-) + 2D-2,3,5/4,6-pentahydroxycyclohexanone ⇌ myo-inositol + NAD(+)  (intracellular)
   Genes: MetaCyc_GH0P_2457_MONOMER

470. MNXR63326_i
   H2O + 1D-myo-inositol (2) monophosphate ⇌ myo-inositol + phosphate  (intracellular)

471. MNXR37344_i, EC 3.1.3.25
   H2O + myo-inositol monophosphate ⇌ myo-inositol + phosphate  (intracellular)
   Genes: MetaCyc_GH0P_839_MONOMER

472. MNXR58022_i, EC 3.1.3.25
   H2O + 1D-myo-inositol 6-phosphate(2-) ⇌ myo-inositol + phosphate  (intracellular)

473. MNXR62244_i, EC 3.1.3.25
   myo-inositol + phosphate ⇌ 1D-myo-inositol (5)-monophosphate + H2O  (intracellular)

474. MNXR22907_i, EC 4.1.1.1
   H(+) + 4-methyl-2-oxopentanoate ⇌ CO(2) + 3-methylbutanal  (intracellular)
   Genes: MetaCyc_GH0P_2216_MONOMER

475. MNXR20414_i, EC 1.3.8.6
   CO(2) + crotonoyl-CoA(4-) + a reduced electron-transfer flavoprotein ⇌ an oxidized electron-transfer flavoprotein + glutaryl-CoA(5-)  (intracellular)
   Genes: MetaCyc_GH0P_2369_MONOMER

476. MNXR62994_i, EC 1.3.8.1
   an oxidized electron-transfer flavoprotein + a short-chain 2,3,4-saturated fatty acyl CoA ⇌ a reduced electron-transfer flavoprotein + a short-chain trans-2,3-dehydroacyl-CoA  (intracellular)
   Genes: MetaCyc_GH0P_2030_MONOMER or MetaCyc_GH0P_2364_MONOMER or MetaCyc_GH0P_2365_MONOMER

477. MNXR20180_i, EC 1.3.8.1
   crotonoyl-CoA(4-) + a reduced electron-transfer flavoprotein ⇌ an oxidized electron-transfer flavoprotein + butanoyl-CoA  (intracellular)

478. MNXR61857_i, EC 1.3.8.-
   an oxidized electron-transfer flavoprotein + a 2,3,4-saturated fatty acyl CoA ⇌ a reduced electron-transfer flavoprotein + a trans-2-enoyl-CoA  (intracellular)

479. MNXR20413_i, EC 1.3.8.-
   an oxidized electron-transfer flavoprotein + glutaryl-CoA(5-) ⇌ a reduced electron-transfer flavoprotein + trans-glutaconyl-CoA  (intracellular)
   Genes: MetaCyc_GH0P_2369_MONOMER

480. MNXR20332_i, EC 5.3.3.8
   a cis-3-enoyl-CoA ⇌ a trans-2-enoyl-CoA  (intracellular)
   Genes: MetaCyc_GH0P_2370_MONOMER

481. MNXR24112_i, EC 1.2.4.1
   H(+) + pyruvate + a [pyruvate dehydrogenase E2 protein] N6-lipoyl-L-lysine ⇌ CO(2) + a [pyruvate dehydrogenase E2 protein] N6-S-acetyldihydrolipoyl-L-lysine  (intracellular)
   Genes: MetaCyc_GH0P_826_MONOMER or MetaCyc_GH0P_827_MONOMER

482. MNXR62612_i
   Thiamine diphosphate + a [pyruvate dehydrogenase E2 protein] N6-S-acetyldihydrolipoyl-L-lysine ⇌ a [pyruvate dehydrogenase E2 protein] N6-lipoyl-L-lysine + 2-Hydroxyethyl-ThPP  (intracellular)
   Genes: MetaCyc_GH0P_826_MONOMER or MetaCyc_GH0P_827_MONOMER

483. 2-Acetolactate pyruvate-lyase (carboxylating) (MNXR56370_i), EC 2.2.1.6
   pyruvate + 2-Hydroxyethyl-ThPP ⇌ H(+) + 2-acetyllactate + Thiamine diphosphate  (intracellular)
   Genes: SPSINT_1719 or SPSINT_1720

484. MNXR57101_i, EC 2.7.6.2
   H(+) + AMP + Thiamine diphosphate ⇌ ATP + thiamine(1+)  (intracellular)
   Genes: MetaCyc_GH0P_955_MONOMER

485. MNXR5047_i, EC 3.1.3.2
   H2O + thiamine(1+) monophosphate(2-) ⇌ thiamine(1+) + phosphate  (intracellular)
   Genes: MetaCyc_GH0P_685_MONOMER

486. MNXR22554_i, EC 3.5.3.1
   H(+) + urea + L-canaline ⇌ L-canavanine + H2O  (intracellular)
   Genes: MetaCyc_GH0P_1894_MONOMER

487. MNXR22505_i, EC 4.3.2.1
   L-canavanine + fumarate(2-) ⇌ canavaninosuccinate  (intracellular)
   Genes: MetaCyc_GH0P_669_MONOMER

488. MNXR20784_i, EC 6.3.4.5
   H(+) + canavaninosuccinate + diphosphate(3-) + AMP ⇌ O-ureidohomoserine + ATP + L-aspartate(1-)  (intracellular)
   Genes: MetaCyc_GH0P_670_MONOMER

489. MNXR62581_i, EC 1.6.5.2
   H(+) + plastoquinone-9 + NADPH ⇌ plastoquinol-9 + NADP(+)  (intracellular)
   Genes: MetaCyc_GH0P_2462_MONOMER

490. MNXR24265_i, EC 1.6.5.-
   3 H(+) + methyl-1,4-benzoquinone + NADPH ⇌ methyl-1,4-benzoquinol + NADP(+)  (intracellular)
   Genes: MetaCyc_GH0P_2462_MONOMER

491. MNXR61854_i, EC 4.1.3.3
   pyruvate + N-acetyl-alpha-D-mannosamine ⇌ N-acetylneuraminate  (intracellular)
   Genes: MetaCyc_GH0P_918_MONOMER or MetaCyc_GH0P_2026_MONOMER

492. MNXR61700_i, EC 3.2.1.18
   H2O + a sialyloligosaccharide ⇌ an oligosaccharide + N-acetylneuraminate  (intracellular)
   Genes: MetaCyc_GH0P_716_MONOMER

493. MNXR61525_i, EC 2.4.1.129
   undecaprenyldiphosphonato-N-acetyl-(N-acetylglucosaminyl)muramoyl-L-alanyl-gamma-D-glutamyl-L-lysyl-D-alanyl-D-alanine + peptidoglycan ⇌ peptidoglycan + Undecaprenyl diphosphate  (intracellular)
   Genes: MetaCyc_GH0P_904_MONOMER or MetaCyc_GH0P_1178_MONOMER or MetaCyc_GH0P_1341_MONOMER or MetaCyc_GH0P_1523_MONOMER

494. MNXR64195_i, EC 2.7.8.-
   a prenyl-P-P-GlcNAc-ManNAc-P-Gro-(P-Gro)m-(Glc)n + peptidoglycan ⇌ a peptidoglycan-P-GlcNAc-ManNAc-P-Gro-(P-Gro)m(Glc)n + ditrans,octacis-undecaprenyl phosphate  (intracellular)

495. UDP-N-acetyl-D-glucosamine:undecaprenyl-phosphate N-acetyl-D-glucosamine phosphotransferase (MNXR39721_i), EC 2.7.8.33
   UDP-N-acetyl-alpha-D-glucosamine(2-) + ditrans,octacis-undecaprenyl phosphate ⇌ N-acetyl-D-glucosaminyldiphospho-ditrans,octacis-undecaprenol + UMP(2-)  (intracellular)
   Genes: MetaCyc_GH0P_479_MONOMER

496. MNXR62269_i, EC 2.7.8.-
   UDP-N-acetylmuramoyl-L-alanyl-D-glutamyl-6-carboxy-L-lysyl-D-alanyl-D-alanine + trans,octacis-decaprenyl phosphate ⇌ N-acetylmuramoyl-pentapeptide-diphospho-decaprenol + UMP(2-)  (intracellular)
   Genes: MetaCyc_GH0P_906_MONOMER

497. MNXR62270_i, EC 2.4.1.227
   H(+) + N-acetylglucosamine--N-acetylmuramyl-(pentapeptide) pyrophosphoryl-decaprenol + UDP ⇌ N-acetylmuramoyl-pentapeptide-diphospho-decaprenol + UDP-N-acetyl-alpha-D-glucosamine(2-)  (intracellular)
   Genes: MetaCyc_GH0P_1155_MONOMER

498. MNXR62354_i, EC 2.4.1.227
   H(+) + N-acetylmuramoyl-L-alanyl-D-glutamyl-L-lysyl-D-alanine-diphosphoundecaprenyl-N-acetylglucosamine + UDP ⇌ N-acetylmuramoyl-L-alanyl-γ-D-glutamyl-L-lysyl- D-alanyl-diphosphoundecaprenol + UDP-N-acetyl-alpha-D-glucosamine(2-)  (intracellular)
   Genes: MetaCyc_GH0P_1155_MONOMER

499. MNXR37391_i, EC 2.7.8.13
   ditrans,octacis-undecaprenyl phosphate + UDP-N-acetylmuramoyl-L-alanyl-γ-D-glutamyl-L-lysyl-D-alanine ⇌ N-acetylmuramoyl-L-alanyl-γ-D-glutamyl-L-lysyl- D-alanyl-diphosphoundecaprenol + UMP(2-)  (intracellular)
   Genes: MetaCyc_GH0P_906_MONOMER

500. UDP-N-acetyl-D-mannosamine:N-acetyl-beta-D-glucosaminyldiphosphoundecaprenol beta-1,4-N-acetylmannosaminyltransferase (MNXR56891_i), EC 2.4.1.187
   H(+) + UDP + N-acetyl-beta-D-mannosaminyl-(1->4)-N-acetyl-D-glucosaminyl undecaprenyl diphosphate ⇌ N-acetyl-D-glucosaminyldiphospho-ditrans,octacis-undecaprenol + UDP-N-acetyl-alpha-D-mannosamine  (intracellular)
   Genes: MetaCyc_GH0P_365_MONOMER

501. MNXR62358_i, EC 3.4.16.4
   H(+) + a peptidoglycan with D,D cross-link (E. faecium) + 4 D-alanine zwitterion + Undecaprenyl diphosphate ⇌ 2 a peptidoglycan dimer (E. faeciums) + 3 H2O  (intracellular)
   Genes: MetaCyc_GH0P_372_MONOMER

502. MNXR62357_i, EC 2.4.1.129
   H(+) + a peptidoglycan dimer (E. faeciums) + Undecaprenyl diphosphate ⇌ 2 N-acetylmuramoyl-L-alanyl-D-isoglutaminyl-N-(β-D-asparaginyl)-L-lysyl-D-alanyl-D-alanine-diphosphoundecaprenyl-N-acetylglucosamine  (intracellular)
   Genes: MetaCyc_GH0P_904_MONOMER or MetaCyc_GH0P_1178_MONOMER or MetaCyc_GH0P_1341_MONOMER or MetaCyc_GH0P_1523_MONOMER

503. MNXR62347_i, EC 2.4.1.129
   H(+) + a peptidoglycan dimer (S. aureus) + Undecaprenyl diphosphate ⇌ 2 undecaprenyldiphospho-N-acetyl-(N-acetylglucosaminyl)muramoyl-L-alanyl-D-isoglutaminyl-(glycyl)5-L-lysyl-D-alanyl-D-alanine  (intracellular)
   Genes: MetaCyc_GH0P_904_MONOMER or MetaCyc_GH0P_1178_MONOMER or MetaCyc_GH0P_1341_MONOMER or MetaCyc_GH0P_1523_MONOMER

504. MNXR62348_i, EC 3.4.16.4
   a peptidoglycan dimer (meso-diaminopimelate containing) + 2 H2O ⇌ a peptidoglycan with D,D cross-links (meso-diaminopimelate containing) + 2 D-alanine zwitterion + Undecaprenyl diphosphate  (intracellular)
   Genes: MetaCyc_GH0P_372_MONOMER

505. MNXR21182_i
   4 H2O + 2 a peptidoglycan dimer (mycobacteria) ⇌ H(+) + a peptidoglycan with D,D cross-links (mycobacteria) + 4 D-alanine zwitterion + ω, mono-trans,octa-cis-decaprenyl diphosphate  (intracellular)
   Genes: MetaCyc_GH0P_1178_MONOMER

506. MNXR21372_i, EC 2.4.1.-
   H(+) + ω, mono-trans,octa-cis-decaprenyl diphosphate + a peptidoglycan dimer (mycobacteria) ⇌ 2 N-acetylglucosamine--N-acetylmuramyl-(pentapeptide) pyrophosphoryl-decaprenol  (intracellular)
   Genes: MetaCyc_GH0P_1178_MONOMER

507. MNXR21181_i
   4 H2O + 2 a peptidoglycan dimer (mycobacteria) ⇌ H(+) + a peptidoglycan with L,D cross-links (mycobacteria) + 4 D-alanine zwitterion + ω, mono-trans,octa-cis-decaprenyl diphosphate  (intracellular)

508. MNXR62278_i, EC 3.4.16.4
   H(+) + a peptidoglycan with D,D cross-link (S. aureus) + 4 D-alanine zwitterion + Undecaprenyl diphosphate ⇌ 2 a peptidoglycan dimer (S. aureus) + 3 H2O  (intracellular)
   Genes: MetaCyc_GH0P_372_MONOMER

509. MNXR19851_i, EC 3.4.16.4
   D-alanine zwitterion + a N-acetylglucosamine--N-acetylmuramyl-(tetrapeptide) pyrophosphoryl-undecaprenol ⇌ a lipid II + H2O  (intracellular)
   Genes: MetaCyc_GH0P_372_MONOMER

510. MNXR63920_i, EC 2.4.1.129
   H(+) + a peptidoglycan dimer (meso-diaminopimelate containing) + Undecaprenyl diphosphate ⇌ 2 N-acetylmuramoyl-L-alanyl-D-glutamyl-meso-2,6-diaminopimelyl-D-alanyl-D-alanine-diphosphoundecaprenyl-N-acetylglucosamine  (intracellular)
   Genes: MetaCyc_GH0P_1687_MONOMER or MetaCyc_GH0P_904_MONOMER or MetaCyc_GH0P_1178_MONOMER or MetaCyc_GH0P_1341_MONOMER or MetaCyc_GH0P_1523_MONOMER

511. MNXR37108_i, EC 6.3.2.17
   a tetrahydrofolate-glutamate + ATP + L-glutamate ⇌ a tetrahydrofolate-glutamate + ADP + phosphate  (intracellular)

512. MNXR37935_i, EC 6.3.2.17
   a 5,10-methylene-tetrahydrofolate + ATP + L-glutamate ⇌ a 5,10-methylene-tetrahydrofolate + ADP + phosphate  (intracellular)

513. MNXR20176_i, EC 6.3.4.15
   a biotinylated [BCCP monomer] + diphosphate(3-) + AMP ⇌ a [biotin-carboxyl-carrier protein monomer] + ATP + biotin  (intracellular)
   Genes: MetaCyc_GH0P_1184_MONOMER

514. MNXR55347_i, EC 6.2.1.3
   diphosphate(3-) + AMP + α-linolenoyl-CoA ⇌ CoA + ATP + alpha-linolenate  (intracellular)
   Genes: MetaCyc_GH0P_279_MONOMER or MetaCyc_GH0P_2368_MONOMER

515. MNXR62726_i, EC 6.2.1.3
   diphosphate(3-) + AMP + eicosapentaenoyl-CoA ⇌ CoA + all-cis-5,8,11,14,17-icosapentaenoate + ATP  (intracellular)
   Genes: MetaCyc_GH0P_279_MONOMER or MetaCyc_GH0P_2368_MONOMER

516. MNXR1994_i, EC 6.2.1.3
   caprate + CoA + ATP ⇌ diphosphate(3-) + AMP + decanoyl-CoA  (intracellular)

517. RXN66-483
   a 2-methyl branched 2,3,4-saturated fatty acid: + CoA + ATP ⇌ a 2-methyl branched 2,3,4-saturated fatty acyl-CoA: + diphosphate(3-) + AMP  (intracellular)

518. MNXR63935_i, EC 2.5.1.75
   Dimethylallyl diphosphate + polynucleotide ⇌ diphosphate(3-) + a tRNA containing N6-dimethylallyladenosine  (intracellular)
   Genes: MetaCyc_GH0P_1061_MONOMER

519. MNXR2015_i, EC 6.2.1.3
   diphosphate(3-) + AMP + linoleoyl-CoA(4-) ⇌ CoA + linoleate + ATP  (intracellular)
   Genes: MetaCyc_GH0P_279_MONOMER or MetaCyc_GH0P_2368_MONOMER

520. MNXR64141_i, EC 6.2.1.-
   diphosphate(3-) + AMP + a 3-methyl-branched 2,3,4-saturated fatty acyl-CoA ⇌ CoA + ATP + a 3-methyl-branched 2,3,4-saturated fatty acid  (intracellular)

521. MNXR22988_i, EC 6.2.1.3
   diphosphate(3-) + AMP + acyl-CoA ⇌ CoA + ATP + oleate  (intracellular)
   Genes: MetaCyc_GH0P_279_MONOMER or MetaCyc_GH0P_2368_MONOMER

522. MNXR62631_i, EC 3.1.1.3
   H2O + a dietary all-trans-retinyl ester ⇌ oleate + all-trans-retinol  (intracellular)
   Genes: MetaCyc_GH0P_72_MONOMER or MetaCyc_GH0P_2252_MONOMER or MetaCyc_GH0P_2254_MONOMER or MetaCyc_GH0P_2384_MONOMER

523. MNXR2010_i, EC 6.2.1.3
   diphosphate(3-) + AMP + oleoyl-CoA(4-) ⇌ CoA + ATP + oleate  (intracellular)
   Genes: MetaCyc_GH0P_279_MONOMER or MetaCyc_GH0P_2368_MONOMER

524. MNXR22237_i, EC 3.1.1.1
   H2O + an all-trans-retinyl ester ⇌ oleate + all-trans-retinol  (intracellular)
   Genes: MetaCyc_GH0P_113_MONOMER or MetaCyc_GH0P_10_MONOMER or MetaCyc_GH0P_515_MONOMER

525. MNXR55353_i, EC 6.2.1.3
   diphosphate(3-) + (Z)-15-tetracosenoyl-CoA + AMP ⇌ CoA + ATP + nervonate  (intracellular)
   Genes: MetaCyc_GH0P_279_MONOMER or MetaCyc_GH0P_2368_MONOMER

526. MNXR2041_i, EC 6.2.1.2, 6.2.1.3
   diphosphate(3-) + AMP + octanoyl-CoA(4-) ⇌ CoA + ATP + octanoate  (intracellular)

527. diphosphate phosphohydrolase (MNXR4373_i), EC 3.6.1.1
   H(+) + 2 phosphate ⇌ diphosphate(3-) + H2O  (intracellular)
   Genes: MetaCyc_GH0P_1734_MONOMER

528. RXN66-480
   phytenate: C20H37O2 + ATP + CoA ⇌ phytenoyl-CoA: C41H68N7O17P3S + AMP + diphosphate(3-)  (intracellular)
   Genes: MetaCyc_GH0P_279_MONOMER or MetaCyc_GH0P_2368_MONOMER

529. RXN66-484
   pristanate + CoA + ATP ⇌ pristanoyl-CoA + diphosphate(3-) + AMP  (intracellular)

530. MNXR22341_i, EC 6.2.1.3
   diphosphate(3-) + AMP + 3-[(3aS,4S,7aS)-7a-methyl-1,5-dioxo-octahydro-1H-inden-4-yl]propanoyl-CoA ⇌ CoA + ATP + 9,17-dioxo-1,2,3,4,10,19-hexanorandrostan-5-oate  (intracellular)
   Genes: MetaCyc_GH0P_279_MONOMER or MetaCyc_GH0P_2368_MONOMER

531. MNXR62670_i, EC 6.2.1.3
   2 H(+) + 3-oxocholest-4-en-26-oate + CoA + ATP ⇌ diphosphate(3-) + AMP + 3-oxocholest-4-en-26-oyl-CoA  (intracellular)
   Genes: MetaCyc_GH0P_279_MONOMER or MetaCyc_GH0P_2368_MONOMER

532. MNXR63945_i, EC 3.1.7.2
   H(+) + diphosphate(3-) + GTP ⇌ H(+) + guanosine 3'-diphosphate 5'-triphosphate + H2O  (intracellular)
   Genes: MetaCyc_GH0P_1423_MONOMER

533. MNXR64146_i, EC 6.2.1.-
   diphosphate(3-) + AMP + a (R)-2-hydroxy straight chain 2,3,4-saturated fatty acyl CoA ⇌ CoA + ATP + a (R)-2-hydroxy straight chain 2,3,4-saturated fatty acid  (intracellular)

534. MNXR63196_i, EC 6.3.4.19
   2 H(+) + diphosphate(3-) + AMP + a [tRNAIle2]-2-lysidine34 ⇌ a [tRNAIle2]-cytidine34 + ATP + L-lysinium(1+)  (intracellular)
   Genes: MetaCyc_GH0P_176_MONOMER

535. MNXR63932_i, EC 2.7.7.41
   H(+) + a 1,2-diacylglycerol-3-phosphate + CTP(3-) ⇌ diphosphate(3-) + a CDP-2,3,4-saturated-diacylglycerol  (intracellular)
   Genes: MetaCyc_GH0P_1012_MONOMER

536. MNXR14612_i, EC 2.7.7.48, 2.7.7.6
   diphosphate(3-) + RNA ⇌ RNA + ribonucleoside triphosphate  (intracellular)
   Genes: MetaCyc_GH0P_236_MONOMER or MetaCyc_GH0P_237_MONOMER or MetaCyc_GH0P_939_MONOMER or MetaCyc_GH0P_1862_MONOMER or MetaCyc_GH0P_1962_MONOMER

537. MNXR17217_i, EC 2.7.7.56, 2.7.7.8
   RNA + ribonucleoside diphosphate ⇌ RNA + phosphate  (intracellular)
   Genes: MetaCyc_GH0P_1028_MONOMER

538. ATP:nucleoside-diphosphate phosphotransferase (MNXR8314_i), EC 2.7.4.6
   H(+) + ATP + ribonucleoside diphosphate ⇌ ribonucleoside triphosphate + ADP  (intracellular)
   Genes: MetaCyc_GH0P_1195_MONOMER